Model Exported from COBRA Toolbox (emilpaulitz/PCM): MetaCyc:gamma-glutamyl cycle (plant pathway)
Organism: an organism or community that the file does not name
4 reactions and 9 genes.

1. L-cysteinylglycine dipeptidase (R00899), EC 3.4.11.1, 3.4.11.2, 3.4.11.23, 3.4.13.-
   H2O, water + Cys-Gly => Glycine + Cysteine  (chloroplast)
   Genes: LOC115697873 or LOC115724996 or lcl_NC_044377.1_prot_XP_030510248.1_615
   Note: Imported from aragem model, gpr from Uniprot

2. gamma-L-glutamyl-L-cysteine:glycine ligase (ADP-forming) (R00497), EC 6.3.2.3
   Adenosine 5-triphosphate + Glycine + gamma-L-Glutamyl-L-cysteine => Adenosine 5-diphosphate + Orthophosphate + Glutathione + 2 H+, proton  (chloroplast)
   Genes: LOC115719440
   Note: Imported from aragem model, gpr from Uniprot

3. L-glutamate:L-cysteine gamma-ligase (ADP-forming) (R00894), EC 6.3.2.2
   Adenosine 5-triphosphate + Glutamate + Cysteine => Adenosine 5-diphosphate + Orthophosphate + gamma-L-Glutamyl-L-cysteine  (chloroplast)
   Genes: LOC115716234 or lcl_NC_044374.1_prot_XP_030500846.1_1415 or lcl_NC_044374.1_prot_XP_030500847.1_1416

4. 5-oxo-L-proline amidohydrolase (ATP-hydrolysing) (R00251), EC 3.5.2.9
   2 H2O, water + Adenosine 5-triphosphate + 5-Oxoproline => Adenosine 5-diphosphate + Orthophosphate + Glutamate + 2 H+, proton  (chloroplast)
   Genes: Potri.017G124400 or Potri.004G091000
   Note: Evidence and GPR from Uniprot or BRENDA